Nucleotide salvage pathway in Staphylococcus aureus subsp aureus 21259
Subsystem of AGORA2 Staphylococcus aureus subsp aureus 21259, a genome-scale metabolic model of Staphylococcus aureus subsp aureus 21259, version 2.01. It holds 4 reactions and 4 genes.

- Adenine + 5-Phospho-alpha-D-ribose 1-diphosphate => AMP + Diphosphate in the cytosol. Adenine Phosphoribosyltransferase (EC 2.4.2.7, 2.4.2.8), encoded by SA21259_RS05705.
- Guanine + 5-Phospho-alpha-D-ribose 1-diphosphate => GMP + Diphosphate in the cytosol. Guanine Phosphoribosyltransferase (EC 2.4.2.22, 2.4.2.7, 2.4.2.8), encoded by SA21259_RS10720.
- Hypoxanthine + 5-Phospho-alpha-D-ribose 1-diphosphate => IMP + Diphosphate in the cytosol. Hypoxanthine Phosphoribosyltransferase (Hypoxanthine) (EC 2.4.2.8), encoded by SA21259_RS10720.
- 5-Phospho-alpha-D-ribose 1-diphosphate + uracil => Diphosphate + UMP in the cytosol. uracil phosphoribosyltransferase (EC 2.4.2.9), encoded by (SA21259_RS15765 or SA21259_RS07230) and SA21259_RS15765.

Genes: SA21259_RS05705, SA21259_RS10720, SA21259_RS15765, SA21259_RS07230